Oxidative Phosphorylation in Pseudomonas putida KT2440
Subsystem of SI3_iJN1411final_flux_w_rhamnolipid_biosynthesis (liaochen1988/Source_code_for_Pseudomonas_Metabolomics_Paper), a genome-scale metabolic model of Pseudomonas putida KT2440. It holds 19 reactions and 67 genes.
The model file names no subsystems; reactions are grouped by the subsystem or pathway that their identifiers have in BiGG, VMH, KEGG or MetaCyc, so a group may be only a fragment of its pathway.

1. ATP synthase four protons for one ATP periplasm, EC 3.6.3.14
   ADP [cytosol] + 4 H [periplasm] + Phosphate [cytosol] <=> ATP [cytosol] + H2O [cytosol] + 3 H [cytosol]
   Genes: PP_5417 and PP_5418 and PP_5419 and PP_5412 and PP_5413 and PP_5414 and PP_5415 and PP_5416 and PP_5420

2. cytochrome oxidase bd ubiquinol 8 2 protons periplasm
   2 H [cytosol] + 0.5 O2 [cytosol] + Ubiquinol 8 [cytosol] => H2O [cytosol] + 2 H [periplasm] + Ubiquinone 8 [cytosol]
   Genes: PP_4650 and PP_4651

3. cytochrome oxidase bo3 ubiquinol 8 4 protons periplasm
   4 H [cytosol] + 0.5 O2 [cytosol] + Ubiquinol 8 [cytosol] => H2O [cytosol] + 4 H [periplasm] + Ubiquinone 8 [cytosol]
   Genes: PP_0812 and PP_0813 and PP_0814 and PP_0815

4. glycerol 3 phosphate dehydrogenase ubiquinone 8, EC 1.1.99.5
   Glycerol 3 phosphate + Ubiquinone 8 => Dihydroxyacetone phosphate + Ubiquinol 8  (cytosol)
   Genes: PP_1073

5. Glucose dehydrogenase ubiquinone 8 as acceptor periplasm
   D Glucose [periplasm] + H2O [periplasm] + Ubiquinone 8 [cytosol] => D Gluconate [periplasm] + H [periplasm] + Ubiquinol 8 [cytosol]
   Genes: PP_1444

6. D lactate dehydrogenase, EC 1.1.2.4
   D Lactate + Ubiquinone 8 => Pyruvate + Ubiquinol 8  (cytosol)
   Genes: PP_4737

7. L Lactate dehydrogenase ubiquinone, EC 1.1.2.3
   L Lactate + Ubiquinone 8 => Pyruvate + Ubiquinol 8  (cytosol)
   Genes: PP_4736

8. NADH dehydrogenase ubiquinone 8 3 protons periplasm, EC 1.6.5.3
   4 H [cytosol] + Nicotinamide adenine dinucleotide reduced [cytosol] + Ubiquinone 8 [cytosol] => 3 H [periplasm] + NAD+ [cytosol] + Ubiquinol 8 [cytosol]
   Genes: PP_4119 and PP_4120 and PP_4121 and PP_4122 and PP_4123 and PP_4124 and PP_4125 and PP_4126 and PP_4127 and PP_4128 and PP_4129 and PP_4130 and PP_4131

9. NADH dehydrogenase ubiquinone 8, EC 1.6.5.3
   H + Nicotinamide adenine dinucleotide reduced + Ubiquinone 8 => NAD+ + Ubiquinol 8  (cytosol)
   Genes: PP_0626 or PP_3720

10. NADPH Quinone Reductase Ubiquinone 8, EC 1.6.99.6
   H + Nicotinamide adenine dinucleotide phosphate reduced + Ubiquinone 8 => NADP+ + Ubiquinol 8  (cytosol)
   Genes: PP_3606 or PP_0072 or PP_3720

11. NAD transhydrogenase, EC 1.6.1.1, 1.6.1.2, 1.6.1.3
   NAD+ + Nicotinamide adenine dinucleotide phosphate reduced => Nicotinamide adenine dinucleotide reduced + NADP+  (cytosol)
   Genes: (PP_0155 and PP_0156) or PP_2151

12. nitrite Reductase NADH, EC 1.7.1.15, 1.7.1.4
   5 H + 3 Nicotinamide adenine dinucleotide reduced + Nitrite => 2 H2O + 3 NAD+ + Ammonium  (cytosol)
   Genes: PP_1705 and PP_1706

13. succinate dehyrdogenase
   FADH2 + Ubiquinone 8 <=> FAD + Ubiquinol 8  (cytosol)
   Genes: PP_4201 and PP_4202 and PP_4203

14. succinate dehydrogenase irreversible, EC 1.3.99.1
   Ubiquinone 8 + Succinate => Fumarate + Ubiquinol 8  (cytosol)
   Genes: PP_4190 and PP_4191 and PP_4192 and PP_4193

15. NAD P transhydrogenase periplasm, EC 1.6.1.1
   2 H [periplasm] + Nicotinamide adenine dinucleotide reduced [cytosol] + NADP+ [cytosol] => 2 H [cytosol] + NAD+ [cytosol] + Nicotinamide adenine dinucleotide phosphate reduced [cytosol]
   Genes: PP_0155 and PP_0156

16. thioredoxin reductase NADPH, EC 1.8.1.9
   H + Nicotinamide adenine dinucleotide phosphate reduced + Oxidized thioredoxin => NADP+ + Reduced thioredoxin  (cytosol)
   Genes: (PP_5215 and PP_0786 and PP_0786) or PP_0510 or (PP_0786 and PP_5069)

17. ubiquinol cytochrome c reductase, EC 1.10.2.2
   2 Ferricytochrome c [cytosol] + 2 H [cytosol] + Ubiquinol 8 [cytosol] => 2 Ferrocytochrome c [cytosol] + 2 H [periplasm] + Ubiquinone 8 [cytosol]
   Genes: PP_1317 and PP_1318 and PP_1319

18. cytochrome c oxidase aa3 2 protons1 electron periplasm
   2 Ferrocytochrome c [cytosol] + 2 H [cytosol] + 0.5 O2 [cytosol] => 2 Ferricytochrome c [cytosol] + H2O [cytosol] + 2 H [periplasm]
   Genes: PP_0103 and PP_0104 and PP_0105 and PP_0106

19. cytochrome c oxidase bb3 05 protons1 electron periplasm
   2 Ferrocytochrome c [cytosol] + H [cytosol] + 0.5 O2 [cytosol] => 2 Ferricytochrome c [cytosol] + H2O [cytosol] + H [periplasm]
   Genes: (PP_4250 and PP_4251 and PP_4252 and PP_4253) or (PP_4255 and PP_4256 and PP_4257 and PP_4258)